One subsystem of photoautotrophy (WiFuchs/cvmax), a genome-scale metabolic model of an organism or community that the file does not name: 77 reactions and 26 genes.
The model file names no subsystems; reactions are grouped by the subsystem or pathway that their identifiers have in BiGG, VMH, KEGG or MetaCyc, so a group may be only a fragment of its pathway.

1. CDP-diacylglycerol synthetase (18:1(11Z)/16:0)
   CTP + 3 H+ + 1-(11Z)-octadecenoyl,2-hexadecanoyl-sn-glycerol 3-phosphate -> CDP-1-(9Z)-octadecenoyl,2-hexadecanoyl-sn-glycerol + Diphosphate  (cytoplasm)
   Genes: maker_Scaffold_500-augustus-gene-0.34

2. CDP-diacylglycerol: myo-inositol 3-phosphatidyltransferase (18:1(11Z)/16:0)
   CDP-1-(9Z)-octadecenoyl,2-hexadecanoyl-sn-glycerol + myo-Inositol -> CMP + 2 H+ + 1-Phosphatidyl-D-myo-inositol (1-(11Z)-octadecenoyl,2-hexadecanoyl, 18:1(11Z)/16:0)  (cytoplasm)
   Genes: maker_Scaffold_106-snap-gene-0.70

3. phosphatidylglycerolphosphate synthase (18:1(11Z)/16:0)
   CDP-1-(9Z)-octadecenoyl,2-hexadecanoyl-sn-glycerol + Glycerol 3-phosphate -> CMP + Phosphatidylglycerophosphate (1-(11Z)-octadecenoyl,2-hexadecanoyl, 18:1(11Z)/16:0)  (cytoplasm)
   Genes: genemark_Scaffold_601-abinit-gene-0.4

4. phosphatidylglycerol phosphate phosphatase (18:1(11Z)/16:0)
   H2O + Phosphatidylglycerophosphate (1-(11Z)-octadecenoyl,2-hexadecanoyl, 18:1(11Z)/16:0) -> 2 H+ + Phosphatidylglycerol (1-(11Z)-octadecenoyl,2-hexadecanoyl, 18:1(11Z)/16:0) + Phosphate  (cytoplasm)
   Genes: maker_Scaffold_690-snap-gene-0.50

5. CDP-diacylglycerol synthetase (18:1(11Z)/16:0), chloroplast
   CTP + 2 H+ + 1-(11Z)-octadecenoyl,2-hexadecanoyl-sn-glycerol 3-phosphate -> CDP-1-(9Z)-octadecenoyl,2-hexadecanoyl-sn-glycerol + Diphosphate  (chloroplast)
   Genes: maker_Scaffold_500-augustus-gene-0.34

6. phosphatidylglycerolphosphate synthase (18:1(11Z)/16:0), chloroplast
   CDP-1-(9Z)-octadecenoyl,2-hexadecanoyl-sn-glycerol + Glycerol 3-phosphate -> CMP + Phosphatidylglycerophosphate (1-(11Z)-octadecenoyl,2-hexadecanoyl, 18:1(11Z)/16:0)  (chloroplast)
   Genes: genemark_Scaffold_1323-abinit-gene-0.13

7. phosphatidylglycerol phosphate phosphatase (18:1(11Z)/16:0), chloroplast
   H2O + Phosphatidylglycerophosphate (1-(11Z)-octadecenoyl,2-hexadecanoyl, 18:1(11Z)/16:0) -> 2 H+ + Phosphatidylglycerol (1-(11Z)-octadecenoyl,2-hexadecanoyl, 18:1(11Z)/16:0) + Phosphate  (chloroplast)
   Genes: maker_Scaffold_690-snap-gene-0.50

8. phosphatidylglycerol palmitate-delta3t-desaturase (18:1(11Z)/16:1(3E))
   2 Reduced ferredoxin + 2 H+ + O2 + Phosphatidylglycerol (1-(11Z)-octadecenoyl,2-hexadecanoyl, 18:1(11Z)/16:0) -> 2 Oxidized ferredoxin + 2 H2O + Phosphatidylglycerol (1-(11Z)-octadecenoyl,2-(3E)-hexadecenoyl, 18:1(11Z)/16:1(3E))  (chloroplast)

9. CDP-diacylglycerol synthetase (18:1(9Z)/16:0)
   CTP + 3 H+ + 1-(9Z)-octadecenoyl,2-hexadecanoyl-sn-glycerol 3-phosphate -> CDP-1-(11Z)-octadecenoyl,2-hexadecanoyl-sn-glycerol + Diphosphate  (cytoplasm)
   Genes: maker_Scaffold_500-augustus-gene-0.34

10. CDP-diacylglycerol: myo-inositol 3-phosphatidyltransferase (18:1(9Z)/16:0)
   CDP-1-(11Z)-octadecenoyl,2-hexadecanoyl-sn-glycerol + myo-Inositol -> CMP + 2 H+ + 1-Phosphatidyl-D-myo-inositol (1-(9Z)-octadecenoyl,2-hexadecanoyl, 18:1(9Z)/16:0)  (cytoplasm)
   Genes: maker_Scaffold_106-snap-gene-0.70

11. phosphatidylglycerolphosphate synthase (18:1(9Z)/16:0)
   CDP-1-(11Z)-octadecenoyl,2-hexadecanoyl-sn-glycerol + Glycerol 3-phosphate -> CMP + Phosphatidylglycerophosphate (1-(9Z)-octadecenoyl,2-hexadecanoyl, 18:1(9Z)/16:0)  (cytoplasm)
   Genes: genemark_Scaffold_601-abinit-gene-0.4

12. phosphatidylglycerol phosphate phosphatase (18:1(9Z)/16:0)
   H2O + Phosphatidylglycerophosphate (1-(9Z)-octadecenoyl,2-hexadecanoyl, 18:1(9Z)/16:0) -> 2 H+ + Phosphatidylglycerol (1-(9Z)-octadecenoyl,2-hexadecanoyl, 18:1(9Z)/16:0) + Phosphate  (cytoplasm)
   Genes: maker_Scaffold_690-snap-gene-0.50

13. CDP-diacylglycerol synthetase (18:1(9Z)/16:0), chloroplast
   CTP + 2 H+ + 1-(9Z)-octadecenoyl,2-hexadecanoyl-sn-glycerol 3-phosphate -> CDP-1-(11Z)-octadecenoyl,2-hexadecanoyl-sn-glycerol + Diphosphate  (chloroplast)
   Genes: maker_Scaffold_500-augustus-gene-0.34

14. phosphatidylglycerolphosphate synthase (18:1(9Z)/16:0), chloroplast
   CDP-1-(11Z)-octadecenoyl,2-hexadecanoyl-sn-glycerol + Glycerol 3-phosphate -> CMP + Phosphatidylglycerophosphate (1-(9Z)-octadecenoyl,2-hexadecanoyl, 18:1(9Z)/16:0)  (chloroplast)
   Genes: genemark_Scaffold_1323-abinit-gene-0.13

15. phosphatidylglycerol phosphate phosphatase (18:1(9Z)/16:0), chloroplast
   H2O + Phosphatidylglycerophosphate (1-(9Z)-octadecenoyl,2-hexadecanoyl, 18:1(9Z)/16:0) -> 2 H+ + Phosphatidylglycerol (1-(9Z)-octadecenoyl,2-hexadecanoyl, 18:1(9Z)/16:0) + Phosphate  (chloroplast)
   Genes: maker_Scaffold_690-snap-gene-0.50

16. phosphatidylglycerol palmitate-delta3t-desaturase (18:1(9Z)/16:1(3E))
   2 Reduced ferredoxin + 2 H+ + O2 + Phosphatidylglycerol (1-(9Z)-octadecenoyl,2-hexadecanoyl, 18:1(9Z)/16:0) -> 2 Oxidized ferredoxin + 2 H2O + Phosphatidylglycerol (1-(9Z)-octadecenoyl,2-(3E)-hexadecenoyl, 18:1(9Z)/16:1(3E))  (chloroplast)

17. omega-6 desaturase (18:2(9Z,12Z)/16:0) (PG)
   2 Reduced ferredoxin + 2 H+ + O2 + Phosphatidylglycerol (1-(9Z)-octadecenoyl,2-hexadecanoyl, 18:1(9Z)/16:0) -> 2 Oxidized ferredoxin + 2 H2O + Phosphatidylglycerol (1-(9Z,12Z)-octadecadienoyl,2-hexadecanoyl, 18:2(9Z,12Z)/16:0)  (chloroplast)
   Genes: maker_Scaffold_1346-augustus-gene-0.80

18. phosphatidylglycerol palmitate-delta3t-desaturase (18:2(9Z,12Z)/16:1(3E))
   2 Reduced ferredoxin + 4 H+ + O2 + Phosphatidylglycerol (1-(9Z,12Z)-octadecadienoyl,2-hexadecanoyl, 18:2(9Z,12Z)/16:0) -> 2 Oxidized ferredoxin + 2 H2O + Phosphatidylglycerol (1-(9Z,12Z)-octadecadienoyl,2-(3E)-hexadecenoyl, 18:2(9Z,12Z)/16:1(3E))  (chloroplast)

19. omega-3 desaturase (18:3(9Z,12Z,15Z)/16:0) (PG)
   2 Reduced ferredoxin + 2 H+ + O2 + Phosphatidylglycerol (1-(9Z,12Z)-octadecadienoyl,2-hexadecanoyl, 18:2(9Z,12Z)/16:0) -> 2 Oxidized ferredoxin + 2 H2O + Phosphatidylglycerol (1-(9Z,12Z,15Z)-octadecatrienoyl,2-hexadecanoyl, 18:3(9Z,12Z,15Z)/16:0)  (chloroplast)
   Genes: maker_Scaffold_1346-augustus-gene-0.80

20. phosphatidylglycerol palmitate-delta3t-desaturase (18:3(9Z,12Z,15Z)/16:1(3E))
   2 Reduced ferredoxin + 6 H+ + O2 + Phosphatidylglycerol (1-(9Z,12Z,15Z)-octadecatrienoyl,2-hexadecanoyl, 18:3(9Z,12Z,15Z)/16:0) -> 2 Oxidized ferredoxin + 2 H2O + Phosphatidylglycerol (1-(9Z,12Z,15Z)-octadecatrienoyl,2-(3E)-hexadecenoyl, 18:3(9Z,12Z,15Z)/16:1(3E))  (chloroplast)

21. glycerol-3-phosphate dehydrogenase (NAD), EC 1.1.1.8, 1.1.1.94
   Dihydroxyacetone phosphate + H+ + NADH <-> Glycerol 3-phosphate + NAD+  (chloroplast)
   Genes: maker_Scaffold_196-augustus-gene-0.109 or genemark_Scaffold_141-abinit-gene-0.31 or maker_Scaffold_1263-snap-gene-0.25

22. glycerol-3-phosphate oxidase, EC 1.1.3.21
   Dihydroxyacetone phosphate + Hydrogen peroxide <-> Glycerol 3-phosphate + O2  (chloroplast)
   Genes: maker_Scaffold_3-augustus-gene-0.196

23. serine decarboxylase, EC 4.1.1
   H+ + L-Serine -> CO2 + Ethanolamine  (cytoplasm)
   Genes: maker_Scaffold_859-augustus-gene-0.55

24. ethanolamine kinase, EC 2.7.1.82
   ATP + Ethanolamine -> ADP + Ethanolamine phosphate + H+  (cytoplasm)

25. CTP: phosphatidylethanolamine cytidylyltransferase, EC 2.7.7.14
   CTP + Ethanolamine phosphate + H+ -> CDPethanolamine + Diphosphate  (cytoplasm)
   Genes: maker_Scaffold_77-snap-gene-0.238

26. CDP-ethanolamine: diacylglycerol ethanolamine phosphotransferase (18:0/18:1(9Z))
   1,2-Diacyl-sn-glycerol (1-octadecanoyl,2-(9Z)-octadecenoyl, 18:0/18:1(9Z)) + CDPethanolamine -> CMP + H+ + phosphatidylethanolamine (18:0/18:1(9Z))  (cytoplasm)
   Genes: maker_Scaffold_625-augustus-gene-0.79

27. phospholipase A2 (18:0/18:1(9Z))
   H2O + phosphatidylethanolamine (18:0/18:1(9Z)) -> 1-Acyl-sn-glycero-3-phosphoethanolamine (18:0) + H+ + octadecenoate (18:1(9Z))  (cytoplasm)
   Genes: maker_Scaffold_256-augustus-gene-0.43 or maker_Scaffold_327-snap-gene-0.105

28. 1-acylglycerophosphoethanolamine O-acyltransferase (18:0/18:1(9Z))
   1-Acyl-sn-glycero-3-phosphoethanolamine (18:0) + (9Z)-octadecenoyl-coa -> CoA + phosphatidylethanolamine (18:0/18:1(9Z))  (cytoplasm)
   Genes: maker_Scaffold_459-augustus-gene-0.176 or augustus_masked_Scaffold_214-abinit-gene-0.24 or genemark_Scaffold_1181-abinit-gene-0.5

29. phospholipase D (18:0/18:1(9Z))
   H2O + phosphatidylethanolamine (18:0/18:1(9Z)) -> Ethanolamine + H+ + 1-octadecanoyl,2-(9Z)-octadecenoyl-sn-glycerol 3-phosphate  (cytoplasm)
   Genes: genemark_Scaffold_203-abinit-gene-0.32

30. 1-acylglycerophosphoethanolamine O-acyltransferase (18:0/18:2(9Z,12Z))
   1-Acyl-sn-glycero-3-phosphoethanolamine (18:0) + linoleic coenzyme A -> CoA + phosphatidylethanolamine (18:0/18:2(9Z,12Z))  (cytoplasm)
   Genes: maker_Scaffold_459-augustus-gene-0.176 or augustus_masked_Scaffold_214-abinit-gene-0.24 or genemark_Scaffold_1181-abinit-gene-0.5

31. phospholipase A2 (18:0/18:2(9Z,12Z))
   H2O + phosphatidylethanolamine (18:0/18:2(9Z,12Z)) -> 1-Acyl-sn-glycero-3-phosphoethanolamine (18:0) + H+ + linoleic acid (all cis C18:2) n-6  (cytoplasm)
   Genes: maker_Scaffold_256-augustus-gene-0.43 or maker_Scaffold_327-snap-gene-0.105

32. 1-acylglycerophosphoethanolamine O-acyltransferase (18:0/18:3(5Z,12Z,15Z))
   1-Acyl-sn-glycero-3-phosphoethanolamine (18:0) + pinolenyl-coa -> CoA + phosphatidylethanolamine (18:0/18:3(5Z,9Z,12Z))  (cytoplasm)
   Genes: maker_Scaffold_459-augustus-gene-0.176 or augustus_masked_Scaffold_214-abinit-gene-0.24 or genemark_Scaffold_1181-abinit-gene-0.5

33. phospholipase A2 (18:0/18:3(5Z,12Z,15Z))
   H2O + phosphatidylethanolamine (18:0/18:3(5Z,9Z,12Z)) -> 1-Acyl-sn-glycero-3-phosphoethanolamine (18:0) + H+ + pinolenic acid (18:3(5Z,9Z,12Z))  (cytoplasm)
   Genes: maker_Scaffold_256-augustus-gene-0.43 or maker_Scaffold_327-snap-gene-0.105

34. 1-acylglycerophosphoethanolamine O-acyltransferase (18:0/18:4(5Z,9Z,12Z,15Z))
   1-Acyl-sn-glycero-3-phosphoethanolamine (18:0) + coniferonyl-coa -> CoA + phosphatidylethanolamine (18:0/18:4(5Z,9Z,12Z,15Z))  (cytoplasm)
   Genes: maker_Scaffold_459-augustus-gene-0.176 or augustus_masked_Scaffold_214-abinit-gene-0.24 or genemark_Scaffold_1181-abinit-gene-0.5

35. phospholipase A2 (18:0/18:4(5Z,9Z,12Z,15Z))
   H2O + phosphatidylethanolamine (18:0/18:4(5Z,9Z,12Z,15Z)) -> 1-Acyl-sn-glycero-3-phosphoethanolamine (18:0) + coniferonic acid (18:4(5Z,9Z,12Z,15Z))  (cytoplasm)
   Genes: maker_Scaffold_256-augustus-gene-0.43 or maker_Scaffold_327-snap-gene-0.105

36. lysophospholipase (18:0)
   1-Acyl-sn-glycero-3-phosphoethanolamine (18:0) + H2O -> sn-Glycero-3-phosphoethanolamine + H+ + octadecanoate (n-C18:0)  (cytoplasm)
   Genes: genemark_Scaffold_64-abinit-gene-0.49

37. glycerophosphodiester phosphodiesterase, EC 3.1.4.2, 3.1.4.46
   sn-Glycero-3-phosphoethanolamine + H2O -> Ethanolamine + Glycerol 3-phosphate + H+  (cytoplasm)
   Genes: augustus_masked_Scaffold_704-abinit-gene-0.6

38. glycerol-3-phosphate: acyl-coa acyltransferase (16:0), EC 2.3.1.15
   Glycerol 3-phosphate + Palmitoyl-CoA (n-C16:0CoA) -> 1-hexadecanoyl-sn-glycerol 3-phosphate + CoA  (cytoplasm)
   Genes: maker_Scaffold_1801-augustus-gene-0.22

39. glycerol-3-phosphate: acyl-coa acyltransferase (18:0), EC 2.3.1.15
   Glycerol 3-phosphate + octadecanoyl-coa -> 1-octadecanoyl-sn-glycerol 3-phosphate + CoA  (cytoplasm)
   Genes: maker_Scaffold_1801-augustus-gene-0.22

40. glycerol-3-phosphate: acyl-coa acyltransferase (18:1(11Z)), EC 2.3.1.15
   Glycerol 3-phosphate + (11Z)-octadecenoyl-coa -> 1-octadec-11-enoyl-sn-glycerol 3-phosphate + CoA  (cytoplasm)
   Genes: maker_Scaffold_1801-augustus-gene-0.22

41. phospholipase D (18:0/18:4(5Z,9Z,12Z,15Z))
   H2O + phosphatidylethanolamine (18:0/18:4(5Z,9Z,12Z,15Z)) -> Ethanolamine + H+ + 1-octadecanoyl,2-(5Z,9Z,12Z,15Z)-octadecatetraenoyl-sn-glycerol 3-phosphate  (cytoplasm)
   Genes: genemark_Scaffold_203-abinit-gene-0.32

42. phospholipase D (18:0/18:3(5Z,12Z,15Z))
   H2O + phosphatidylethanolamine (18:0/18:3(5Z,9Z,12Z)) -> Ethanolamine + H+ + 1-octadecanoyl,2-(5Z,9Z,12Z)-octadecatrienoyl-sn-glycerol 3-phosphate  (cytoplasm)
   Genes: genemark_Scaffold_203-abinit-gene-0.32

43. phospholipase D (18:0/18:2(9Z,12Z))
   H2O + phosphatidylethanolamine (18:0/18:2(9Z,12Z)) -> Ethanolamine + H+ + 1-octadecanoyl,2-(9Z,12Z)-octadecadienoyl-sn-glycerol 3-phosphate  (cytoplasm)
   Genes: genemark_Scaffold_203-abinit-gene-0.32

44. CDP-ethanolamine: diacylglycerol ethanolamine phosphotransferase (18:1(11Z)/18:1(9Z))
   1,2-Diacyl-sn-glycerol (1-(11Z)-octadecenoyl,2-(9Z)-octadecenoyl, 18:1(11Z)/18:1(9Z)) + CDPethanolamine -> CMP + H+ + phosphatidylethanolamine (18:1(11Z)/18:1(9Z))  (cytoplasm)
   Genes: maker_Scaffold_625-augustus-gene-0.79

45. phospholipase A2 (18:1(11Z)/18:1(9Z))
   H2O + phosphatidylethanolamine (18:1(11Z)/18:1(9Z)) -> 1-Acyl-sn-glycero-3-phosphoethanolamine (18:1(11Z)) + H+ + octadecenoate (18:1(9Z))  (cytoplasm)
   Genes: maker_Scaffold_256-augustus-gene-0.43 or maker_Scaffold_327-snap-gene-0.105

46. 1-acylglycerophosphoethanolamine O-acyltransferase (18:1(11Z)/18:1(9Z))
   1-Acyl-sn-glycero-3-phosphoethanolamine (18:1(11Z)) + (9Z)-octadecenoyl-coa -> CoA + phosphatidylethanolamine (18:1(11Z)/18:1(9Z))  (cytoplasm)
   Genes: maker_Scaffold_459-augustus-gene-0.176 or augustus_masked_Scaffold_214-abinit-gene-0.24 or genemark_Scaffold_1181-abinit-gene-0.5

47. phospholipase D (18:1(11Z)/18:1(9Z))
   H2O + phosphatidylethanolamine (18:1(11Z)/18:1(9Z)) -> Ethanolamine + H+ + 1-(11Z)-octadecenoyl,2-(9Z)-octadecenoyl-sn-glycerol 3-phosphate  (cytoplasm)
   Genes: genemark_Scaffold_203-abinit-gene-0.32

48. 1-acylglycerophosphoethanolamine O-acyltransferase (18:1(11Z)/18:2(9Z,12Z))
   1-Acyl-sn-glycero-3-phosphoethanolamine (18:1(11Z)) + linoleic coenzyme A -> CoA + phosphatidylethanolamine (18:1(11Z)/18:2(9Z,12Z))  (cytoplasm)
   Genes: maker_Scaffold_459-augustus-gene-0.176 or augustus_masked_Scaffold_214-abinit-gene-0.24 or genemark_Scaffold_1181-abinit-gene-0.5

49. phospholipase A2 (18:1(11Z)/18:2(9Z,12Z))
   H2O + phosphatidylethanolamine (18:1(11Z)/18:2(9Z,12Z)) -> 1-Acyl-sn-glycero-3-phosphoethanolamine (18:1(11Z)) + H+ + linoleic acid (all cis C18:2) n-6  (cytoplasm)
   Genes: maker_Scaffold_256-augustus-gene-0.43 or maker_Scaffold_327-snap-gene-0.105

50. 1-acylglycerophosphoethanolamine O-acyltransferase (18:1(11Z)/18:3(5Z,12Z,15Z))
   1-Acyl-sn-glycero-3-phosphoethanolamine (18:1(11Z)) + pinolenyl-coa -> CoA + phosphatidylethanolamine (18:1(11Z)/18:3(5Z,9Z,12Z))  (cytoplasm)
   Genes: maker_Scaffold_459-augustus-gene-0.176 or augustus_masked_Scaffold_214-abinit-gene-0.24 or genemark_Scaffold_1181-abinit-gene-0.5

51. phospholipase A2 (18:1(11Z)/18:3(5Z,12Z,15Z))
   H2O + phosphatidylethanolamine (18:1(11Z)/18:3(5Z,9Z,12Z)) -> 1-Acyl-sn-glycero-3-phosphoethanolamine (18:1(11Z)) + H+ + pinolenic acid (18:3(5Z,9Z,12Z))  (cytoplasm)
   Genes: maker_Scaffold_256-augustus-gene-0.43 or maker_Scaffold_327-snap-gene-0.105

52. 1-acylglycerophosphoethanolamine O-acyltransferase (18:1(11Z)/18:4(5Z,9Z,12Z,15Z))
   1-Acyl-sn-glycero-3-phosphoethanolamine (18:1(11Z)) + coniferonyl-coa -> CoA + phosphatidylethanolamine (18:1(11Z)/18:4(5Z,9Z,12Z,15Z))  (cytoplasm)
   Genes: maker_Scaffold_459-augustus-gene-0.176 or augustus_masked_Scaffold_214-abinit-gene-0.24 or genemark_Scaffold_1181-abinit-gene-0.5

53. phospholipase A2 (18:1(11Z)/18:4(5Z,9Z,12Z,15Z))
   H2O + phosphatidylethanolamine (18:1(11Z)/18:4(5Z,9Z,12Z,15Z)) -> 1-Acyl-sn-glycero-3-phosphoethanolamine (18:1(11Z)) + coniferonic acid (18:4(5Z,9Z,12Z,15Z))  (cytoplasm)
   Genes: maker_Scaffold_256-augustus-gene-0.43 or maker_Scaffold_327-snap-gene-0.105

54. lysophospholipase (18:1(11Z))
   1-Acyl-sn-glycero-3-phosphoethanolamine (18:1(11Z)) + H2O -> sn-Glycero-3-phosphoethanolamine + H+ + octadecenoate (18:1(11Z))  (cytoplasm)
   Genes: genemark_Scaffold_64-abinit-gene-0.49

55. phospholipase D (18:1(11Z)/18:4(5Z,9Z,12Z,15Z))
   H2O + phosphatidylethanolamine (18:1(11Z)/18:4(5Z,9Z,12Z,15Z)) -> Ethanolamine + H+ + 1-(11Z)-octadecenoyl,2-(5Z,9Z,12Z,15Z)-octadecatetraenoyl-sn-glycerol 3-phosphate  (cytoplasm)
   Genes: genemark_Scaffold_203-abinit-gene-0.32

56. phospholipase D (18:1(11Z)/18:3(5Z,12Z,15Z))
   H2O + phosphatidylethanolamine (18:1(11Z)/18:3(5Z,9Z,12Z)) -> Ethanolamine + H+ + 1-(11Z)-octadecenoyl,2-(5Z,9Z,12Z)-octadecatrienoyl-sn-glycerol 3-phosphate  (cytoplasm)
   Genes: genemark_Scaffold_203-abinit-gene-0.32

57. phospholipase D (18:1(11Z)/18:2(9Z,12Z))
   H2O + phosphatidylethanolamine (18:1(11Z)/18:2(9Z,12Z)) -> Ethanolamine + H+ + 1-(11Z)-octadecenoyl,2-(9Z,12Z)-octadecadienoyl-sn-glycerol 3-phosphate  (cytoplasm)
   Genes: genemark_Scaffold_203-abinit-gene-0.32

58. CDP-ethanolamine: diacylglycerol ethanolamine phosphotransferase (18:1(9Z)/18:1(9Z))
   1,2-Diacyl-sn-glycerol (1,2-di-(9Z)-octadecenoyl, 18:1(9Z)/18:1(9Z)) + CDPethanolamine -> CMP + H+ + phosphatidylethanolamine (18:1(9Z)/18:1(9Z))  (cytoplasm)
   Genes: maker_Scaffold_625-augustus-gene-0.79

59. phospholipase A2 (18:1(9Z)/18:1(9Z))
   H2O + phosphatidylethanolamine (18:1(9Z)/18:1(9Z)) -> 1-Acyl-sn-glycero-3-phosphoethanolamine (18:1(9Z)) + H+ + octadecenoate (18:1(9Z))  (cytoplasm)
   Genes: maker_Scaffold_256-augustus-gene-0.43 or maker_Scaffold_327-snap-gene-0.105

60. 1-acylglycerophosphoethanolamine O-acyltransferase (18:1(9Z)/18:1(9Z))
   1-Acyl-sn-glycero-3-phosphoethanolamine (18:1(9Z)) + (9Z)-octadecenoyl-coa -> CoA + phosphatidylethanolamine (18:1(9Z)/18:1(9Z))  (cytoplasm)
   Genes: maker_Scaffold_459-augustus-gene-0.176 or augustus_masked_Scaffold_214-abinit-gene-0.24 or genemark_Scaffold_1181-abinit-gene-0.5

61. phospholipase D (18:1(9Z)/18:1(9Z))
   H2O + phosphatidylethanolamine (18:1(9Z)/18:1(9Z)) -> Ethanolamine + H+ + 1,2-di-(9Z)-octadecenoyl-sn-glycerol 3-phosphate  (cytoplasm)
   Genes: genemark_Scaffold_203-abinit-gene-0.32

62. 1-acylglycerophosphoethanolamine O-acyltransferase (18:1(9Z)/18:2(9Z,12Z))
   1-Acyl-sn-glycero-3-phosphoethanolamine (18:1(9Z)) + linoleic coenzyme A -> CoA + phosphatidylethanolamine (18:1(9Z)/18:2(9Z,12Z))  (cytoplasm)
   Genes: maker_Scaffold_459-augustus-gene-0.176 or augustus_masked_Scaffold_214-abinit-gene-0.24 or genemark_Scaffold_1181-abinit-gene-0.5

63. phospholipase A2 (18:1(9Z)/18:2(9Z,12Z))
   H2O + phosphatidylethanolamine (18:1(9Z)/18:2(9Z,12Z)) -> 1-Acyl-sn-glycero-3-phosphoethanolamine (18:1(9Z)) + H+ + linoleic acid (all cis C18:2) n-6  (cytoplasm)
   Genes: maker_Scaffold_256-augustus-gene-0.43 or maker_Scaffold_327-snap-gene-0.105

64. 1-acylglycerophosphoethanolamine O-acyltransferase (18:1(9Z)/18:3(5Z,12Z,15Z))
   1-Acyl-sn-glycero-3-phosphoethanolamine (18:1(9Z)) + pinolenyl-coa -> CoA + phosphatidylethanolamine (18:1(9Z)/18:3(5Z,9Z,12Z))  (cytoplasm)
   Genes: maker_Scaffold_459-augustus-gene-0.176 or augustus_masked_Scaffold_214-abinit-gene-0.24 or genemark_Scaffold_1181-abinit-gene-0.5

65. phospholipase A2 (18:1(9Z)/18:3(5Z,12Z,15Z))
   H2O + phosphatidylethanolamine (18:1(9Z)/18:3(5Z,9Z,12Z)) -> 1-Acyl-sn-glycero-3-phosphoethanolamine (18:1(9Z)) + H+ + pinolenic acid (18:3(5Z,9Z,12Z))  (cytoplasm)
   Genes: maker_Scaffold_256-augustus-gene-0.43 or maker_Scaffold_327-snap-gene-0.105

66. 1-acylglycerophosphoethanolamine O-acyltransferase (18:1(9Z)/18:4(5Z,9Z,12Z,15Z))
   1-Acyl-sn-glycero-3-phosphoethanolamine (18:1(9Z)) + coniferonyl-coa -> CoA + phosphatidylethanolamine (18:1(9Z)/18:4(5Z,9Z,12Z,15Z))  (cytoplasm)
   Genes: maker_Scaffold_459-augustus-gene-0.176 or augustus_masked_Scaffold_214-abinit-gene-0.24 or genemark_Scaffold_1181-abinit-gene-0.5

67. phospholipase A2 (18:1(9Z)/18:4(5Z,9Z,12Z,15Z))
   H2O + phosphatidylethanolamine (18:1(9Z)/18:4(5Z,9Z,12Z,15Z)) -> 1-Acyl-sn-glycero-3-phosphoethanolamine (18:1(9Z)) + coniferonic acid (18:4(5Z,9Z,12Z,15Z))  (cytoplasm)
   Genes: maker_Scaffold_256-augustus-gene-0.43 or maker_Scaffold_327-snap-gene-0.105

68. lysophospholipase (18:1(9Z))
   1-Acyl-sn-glycero-3-phosphoethanolamine (18:1(9Z)) + H2O -> sn-Glycero-3-phosphoethanolamine + H+ + octadecenoate (18:1(9Z))  (cytoplasm)
   Genes: genemark_Scaffold_64-abinit-gene-0.49

69. phospholipase D (18:1(9Z)/18:4(5Z,9Z,12Z,15Z))
   H2O + phosphatidylethanolamine (18:1(9Z)/18:4(5Z,9Z,12Z,15Z)) -> Ethanolamine + H+ + 1-(9Z)-octadecenoyl,2-(5Z,9Z,12Z,15Z)-octadecatetraenoyl-sn-glycerol 3-phosphate  (cytoplasm)
   Genes: genemark_Scaffold_203-abinit-gene-0.32

70. phospholipase D (18:1(9Z)/18:3(5Z,12Z,15Z))
   H2O + phosphatidylethanolamine (18:1(9Z)/18:3(5Z,9Z,12Z)) -> Ethanolamine + H+ + 1-(9Z)-octadecenoyl,2-(5Z,9Z,12Z)-octadecatrienoyl-sn-glycerol 3-phosphate  (cytoplasm)
   Genes: genemark_Scaffold_203-abinit-gene-0.32

71. phospholipase D (18:1(9Z)/18:2(9Z,12Z))
   H2O + phosphatidylethanolamine (18:1(9Z)/18:2(9Z,12Z)) -> Ethanolamine + H+ + 1-(9Z)-octadecenoyl,2-(9Z,12Z)-octadecadienoyl-sn-glycerol 3-phosphate  (cytoplasm)
   Genes: genemark_Scaffold_203-abinit-gene-0.32

72. diacylglycerol kinase (18:1(11Z)/18:1(11Z))
   1,2-Diacyl-sn-glycerol (1,2-di-(11Z)-octadecenoyl, 18:1(11Z)/18:1(11Z)) + ATP -> ADP + H+ + 1-(11Z)-octadecenoyl,2-(11Z)-octadecenoyl-sn-glycerol 3-phosphate  (cytoplasm)
   Genes: maker_Scaffold_1614-snap-gene-0.26 or maker_Scaffold_1527-augustus-gene-0.24

73. phosphatidate phosphatase (18:1(11Z)/18:1(11Z))
   H2O + 1-(11Z)-octadecenoyl,2-(11Z)-octadecenoyl-sn-glycerol 3-phosphate -> 1,2-Diacyl-sn-glycerol (1,2-di-(11Z)-octadecenoyl, 18:1(11Z)/18:1(11Z)) + Phosphate  (cytoplasm)
   Genes: maker_Scaffold_1521-augustus-gene-0.24 or maker_Scaffold_1571-augustus-gene-0.57

74. 1-acylglycerophosphoethanolamine O-acyltransferase (18:2(9Z,12Z)/18:3(5Z,12Z,15Z))
   1-Acyl-sn-glycero-3-phosphoethanolamine (18:2(9Z,12Z)) + pinolenyl-coa -> CoA + phosphatidylethanolamine (18:2(9Z,12Z)/18:3(5Z,9Z,12Z))  (cytoplasm)
   Genes: maker_Scaffold_459-augustus-gene-0.176 or augustus_masked_Scaffold_214-abinit-gene-0.24 or genemark_Scaffold_1181-abinit-gene-0.5

75. phospholipase A2 (18:2(9Z,12Z)/18:3(5Z,12Z,15Z))
   H2O + phosphatidylethanolamine (18:2(9Z,12Z)/18:3(5Z,9Z,12Z)) -> 1-Acyl-sn-glycero-3-phosphoethanolamine (18:2(9Z,12Z)) + H+ + pinolenic acid (18:3(5Z,9Z,12Z))  (cytoplasm)
   Genes: maker_Scaffold_256-augustus-gene-0.43 or maker_Scaffold_327-snap-gene-0.105

76. lysophospholipase (18:2(9Z,12Z))
   1-Acyl-sn-glycero-3-phosphoethanolamine (18:2(9Z,12Z)) + H2O -> sn-Glycero-3-phosphoethanolamine + H+ + linoleic acid (all cis C18:2) n-6  (cytoplasm)
   Genes: genemark_Scaffold_64-abinit-gene-0.49

77. phospholipase D (18:2(9Z,12Z)/18:3(5Z,12Z,15Z))
   H2O + phosphatidylethanolamine (18:2(9Z,12Z)/18:3(5Z,9Z,12Z)) -> Ethanolamine + H+ + 1-(9Z,12Z)-octadecadienoyl,2-(5Z,9Z,12Z)-octadecatrienoyl-sn-glycerol 3-phosphate  (cytoplasm)
   Genes: genemark_Scaffold_203-abinit-gene-0.32

Genes: maker_Scaffold_1614-snap-gene-0.26, maker_Scaffold_1527-augustus-gene-0.24, maker_Scaffold_1801-augustus-gene-0.22, maker_Scaffold_1521-augustus-gene-0.24, maker_Scaffold_1571-augustus-gene-0.57, maker_Scaffold_459-augustus-gene-0.176, augustus_masked_Scaffold_214-abinit-gene-0.24, genemark_Scaffold_1181-abinit-gene-0.5, maker_Scaffold_106-snap-gene-0.70, maker_Scaffold_500-augustus-gene-0.34, maker_Scaffold_625-augustus-gene-0.79, maker_Scaffold_196-augustus-gene-0.109, genemark_Scaffold_141-abinit-gene-0.31, maker_Scaffold_1263-snap-gene-0.25, maker_Scaffold_3-augustus-gene-0.196, augustus_masked_Scaffold_704-abinit-gene-0.6, genemark_Scaffold_64-abinit-gene-0.49, maker_Scaffold_77-snap-gene-0.238, maker_Scaffold_690-snap-gene-0.50, genemark_Scaffold_601-abinit-gene-0.4, genemark_Scaffold_1323-abinit-gene-0.13, maker_Scaffold_1346-augustus-gene-0.80, maker_Scaffold_256-augustus-gene-0.43, maker_Scaffold_327-snap-gene-0.105, genemark_Scaffold_203-abinit-gene-0.32, maker_Scaffold_859-augustus-gene-0.55

Subsystem: Glycerophospholipid metabolism